Cardiolipin Biosynthesis CL(20:2(11Z,14Z)/16:1(9Z)/22:5(7Z,10Z,13Z,16Z,19Z)/20:5(5Z,8Z,11Z,14Z,17Z)) (PW321784)

Organism: Mus musculus
Category: Metabolic
Propagated by homology from PW237923

Summary:
Cardiolipin (CL) is an important component of the inner mitochondrial membrane where it constitutes about 20% of the total lipid composition. It is essential for the optimal function of numerous enzymes that are involved in mitochondrial energy metabolism (Wikipedia). Cardiolipin biosynthesis occurs mainly in the mitochondria, but there also exists an alternative synthesis route for CDP-diacylglycerol that takes place in the endoplasmic reticulum. This second route may supplement this pathway. All membrane-localized enzymes are coloured dark green in the image. First, dihydroxyacetone phosphate (or glycerone phosphate) from glycolysis is used by the cytosolic enzyme glycerol-3-phosphate dehydrogenase [NAD(+)] to synthesize sn-glycerol 3-phosphate. Second, the mitochondrial outer membrane enzyme glycerol-3-phosphate acyltransferase esterifies an acyl-group to the sn-1 position of sn-glycerol 3-phosphate to form 1-acyl-sn-glycerol 3-phosphate (lysophosphatidic acid or LPA). Third, the enzyme 1-acyl-sn-glycerol-3-phosphate acyltransferase converts LPA into phosphatidic acid (PA or 1,2-diacyl-sn-glycerol 3-phosphate) by esterifying an acyl-group to the sn-2 position of the glycerol backbone. PA is then transferred to the inner mitochondrial membrane to continue cardiolipin synthesis. Fourth, magnesium-dependent phosphatidate cytidylyltransferase catalyzes the conversion of PA into CDP-diacylglycerol. Fifth, CDP-diacylglycerol--glycerol-3-phosphate 3-phosphatidyltransferase synthesizes phosphatidylglycerophosphate (PGP). Sixth, phosphatidylglycerophosphatase and protein-tyrosine phosphatase dephosphorylates PGP to form phosphatidylglycerol (PG). Last, cardiolipin synthase catalyzes the synthesis of cardiolipin by transferring a phosphatidyl group from a second CDP-diacylglycerol to PG. It requires a divalent metal cation cofactor.

Proteins:
Glycerol-3-phosphate dehydrogenase [NAD(+)], cytoplasmic (Gpd1, P13707); Glycerol-3-phosphate dehydrogenase [NAD(+)], cytoplasmic (Gpd1, Q5DTS5); 1-Acyl-sn-glycerol-3-phosphate acyltransferase epsilon (Agpat5, Q9D1E8); 1-acyl-sn-glycerol-3-phosphate acyltransferase epsilon (Agpat5, Q8CGN6); Phosphatidate cytidylyltransferase 2 (Cds2, Q99L43); Phosphatidate cytidylyltransferase 2 (Cds2, Q6NSU1); CDP-diacylglycerol--glycerol-3-phosphate 3-phosphatidyltransferase, mitochondrial (Pgs1, Q8BHF7); CDP-diacylglycerol--glycerol-3-phosphate 3-phosphatidyltransferase, mitochondrial (Pgs1, Q8R4R7); Phosphatidylglycerophosphatase and protein-tyrosine phosphatase 1 (Ptpmt1, Q66GT5); Phosphatidylglycerophosphatase and protein-tyrosine phosphatase 1 (Ptpmt1, Q9D622); Glycerol-3-phosphate acyltransferase; Cardiolipin synthase

Genes in the diagram:
Gpam, Crls1

Metabolites:
Coenzyme A; Cytidine monophosphate; Cytidine triphosphate; Dihydroxyacetone phosphate; Eicosadienoyl-CoA; Glycerol 3-phosphate; Hydrogen Ion; LysoPA(20:2(11Z,14Z)/0:0); NAD; NADH; PA(20:2(11Z,14Z)/16:1(9Z)); Palmitoleyl-CoA; PG(16:0/16:0); Phosphate; Pyrophosphate; Water

Reactions among these elements:
1. Dihydroxyacetone phosphate + NADH => Glycerol 3-phosphate + NAD; catalyst: Glycerol-3-phosphate dehydrogenase [NAD(+)], cytoplasmic (Gpd1)
2. Eicosadienoyl-CoA + Glycerol 3-phosphate => Coenzyme A + LysoPA(20:2(11Z,14Z)/0:0); catalyst: Glycerol-3-phosphate acyltransferase (Gpam)